One subsystem of AGORA2 Shigella flexneri CDC 796 83, a genome-scale metabolic model of Shigella flexneri CDC 796 83, version 2.01: 1048 reactions (part 4 of 5).

624. potassium diffusion extracellular to periplasm
   potassium [extracellular space] ⇌ potassium [periplasm]

625. potassium transport via uniport reversible (facilitated diffusion), periplasmatic
   potassium [periplasm] ⇌ potassium [cytosol]

626. potassium proton antiporter irreversible, periplasmatic
   H+ [periplasm] + potassium [cytosol] → H+ [cytosol] + potassium [periplasm]

627. D-lactate diffusion extracellular to periplasm
   D-lactate [extracellular space] ⇌ D-lactate [periplasm]

628. D-Lactate Transport via Proton Symport, periplasmatic
   H+ [periplasm] + D-lactate [periplasm] ⇌ H+ [cytosol] + D-lactate [cytosol]

629. L-lactate diffusion extracellular to periplasm
   L-lactate [extracellular space] ⇌ L-lactate [periplasm]

630. L-Lactate Reversible Transport via Proton Symport, periplasmatic
   H+ [periplasm] + L-lactate [periplasm] ⇌ H+ [cytosol] + L-lactate [cytosol]

631. L-cysteate(1-) diffusion extracellular to periplasm
   L-cysteate(1-) [extracellular space] ⇌ L-cysteate(1-) [periplasm]

632. L-cysteate transport via ABC system, periplasmatic
   L-cysteate(1-) [periplasm] + ATP [cytosol] + H2O [cytosol] → L-cysteate(1-) [cytosol] + ADP [cytosol] + H+ [cytosol] + phosphate [cytosol]

633. L-leucine diffusion extracellular to periplasm
   L-leucine [extracellular space] ⇌ L-leucine [periplasm]

634. L-leucine transport via ABC system, periplasmatic
   ATP [cytosol] + H2O [cytosol] + L-leucine [periplasm] → ADP [cytosol] + H+ [cytosol] + L-leucine [cytosol] + phosphate [cytosol]

635. L-leucine reversible transport via proton symport, periplasmatic
   H+ [periplasm] + L-leucine [periplasm] ⇌ H+ [cytosol] + L-leucine [cytosol]

636. beta-glucuronidase reaction product export Losartan-E3174/ losartan-M6, periplasmatic
   Losartan-E3174/ losartan-M6 [cytosol] → Losartan-E3174/ losartan-M6 [periplasm]

637. Losartan-E3174/ losartan-M6 diffusion extracellular to periplasm
   Losartan-E3174/ losartan-M6 [extracellular space] ⇌ Losartan-E3174/ losartan-M6 [periplasm]

638. Losartan-N1-glucuronide diffusion extracellular to periplasm
   Losartan-N1-glucuronide [extracellular space] ⇌ Losartan-N1-glucuronide [periplasm]

639. Glucuronate transport in via proton symport Losartan-N1-glucuronide, periplasmatic
   H+ [periplasm] + Losartan-N1-glucuronide [periplasm] → H+ [cytosol] + Losartan-N1-glucuronide [cytosol]

640. Losartan-M4 (glucuronide derivative) diffusion extracellular to periplasm
   Losartan-M4 (glucuronide derivative) [extracellular space] ⇌ Losartan-M4 (glucuronide derivative) [periplasm]

641. Glucuronate transport in via proton symport Losartan-M4 (glucuronide derivative), periplasmatic
   H+ [periplasm] + Losartan-M4 (glucuronide derivative) [periplasm] → H+ [cytosol] + Losartan-M4 (glucuronide derivative) [cytosol]

642. Losartan-N2-glucuronide / Losartan-M7 diffusion extracellular to periplasm
   Losartan-N2-glucuronide / Losartan-M7 [extracellular space] ⇌ Losartan-N2-glucuronide / Losartan-M7 [periplasm]

643. Glucuronate transport in via proton symport Losartan-N2-glucuronide / Losartan-M7, periplasmatic
   H+ [periplasm] + Losartan-N2-glucuronide / Losartan-M7 [periplasm] → H+ [cytosol] + Losartan-N2-glucuronide / Losartan-M7 [cytosol]

644. beta-glucuronidase reaction product export Losartan, periplasmatic
   Losartan [cytosol] → Losartan [periplasm]

645. Losartan diffusion extracellular to periplasm
   Losartan [extracellular space] ⇌ Losartan [periplasm]

646. L-lysine diffusion extracellular to periplasm
   L-lysine [extracellular space] ⇌ L-lysine [periplasm]

647. L-lysine transport out via proton antiport (cytoplasm to extracellular), periplasmatic
   H+ [periplasm] + L-lysine [cytosol] → H+ [cytosol] + L-lysine [periplasm]

648. Maltohexaose diffusion extracellular to periplasm
   Maltohexaose [extracellular space] ⇌ Maltohexaose [periplasm]

649. maltohexaose transport via ABC system, periplasmatic
   ATP [cytosol] + H2O [cytosol] + Maltohexaose [periplasm] → ADP [cytosol] + H+ [cytosol] + Maltohexaose [cytosol] + phosphate [cytosol]

650. maltotriose diffusion extracellular to periplasm
   maltotriose [extracellular space] ⇌ maltotriose [periplasm]

651. Maltotriose transport via ABC system, periplasmatic, EC 3.6.3
   ATP [cytosol] + H2O [cytosol] + maltotriose [periplasm] → ADP [cytosol] + H+ [cytosol] + maltotriose [cytosol] + phosphate [cytosol]

652. Maltose diffusion extracellular to periplasm
   Maltose [extracellular space] ⇌ Maltose [periplasm]

653. maltose transport via ABC system, periplasmatic, EC 3.6.3.19
   ATP [cytosol] + H2O [cytosol] + Maltose [periplasm] → ADP [cytosol] + H+ [cytosol] + Maltose [cytosol] + phosphate [cytosol]

654. maltose transport via PEP:Pyr PTS, periplasmatic
   Maltose [periplasm] + Phosphoenolpyruvate [cytosol] → Maltose 6-phosphate [cytosol] + Pyruvate [cytosol]

655. (S)-malate(2-) diffusion extracellular to periplasm
   L-malate [extracellular space] ⇌ L-malate [periplasm]

656. Malate transport via proton symport (2 H), periplasmatic
   2 H+ [periplasm] + L-malate [periplasm] → 2 H+ [cytosol] + L-malate [cytosol]

657. D-Mannose 6-phosphate diffusion extracellular to periplasm
   D-Mannose 6-phosphate [extracellular space] ⇌ D-Mannose 6-phosphate [periplasm]

658. Mannose-6-phosphate transport via phosphate antiport, periplasmatic
   D-Mannose 6-phosphate [periplasm] + 2 phosphate [cytosol] → D-Mannose 6-phosphate [cytosol] + 2 phosphate [periplasm]

659. mannotriose (beta-1,4) diffusion extracellular to periplasm
   mannotriose (beta-1,4) [extracellular space] ⇌ mannotriose (beta-1,4) [periplasm]

660. mannotriose transport via ABC transporter, periplasmatic
   ATP [cytosol] + H2O [cytosol] + mannotriose (beta-1,4) [periplasm] → ADP [cytosol] + H+ [cytosol] + mannotriose (beta-1,4) [cytosol] + phosphate [cytosol]

661. D-Mannose diffusion extracellular to periplasm
   D-Mannose [extracellular space] ⇌ D-Mannose [periplasm]

662. D-mannose transport via PEP:Pyr PTS, periplasmatic
   D-Mannose [periplasm] + Phosphoenolpyruvate [cytosol] → D-Mannose 6-phosphate [cytosol] + Pyruvate [cytosol]

663. Midazolam-Glucuronide diffusion extracellular to periplasm
   Midazolam-Glucuronide [extracellular space] ⇌ Midazolam-Glucuronide [periplasm]

664. Glucuronate transport in via proton symport Midazolam-glucuronide, periplasmatic
   H+ [periplasm] + Midazolam-Glucuronide [periplasm] → H+ [cytosol] + Midazolam-Glucuronide [cytosol]

665. Midazolam Glucuronide diffusion extracellular to periplasm
   Midazolam Glucuronide [extracellular space] ⇌ Midazolam Glucuronide [periplasm]

666. Glucuronate transport in via proton symport Midazolam Glucuronide, periplasmatic
   H+ [periplasm] + Midazolam Glucuronide [periplasm] → H+ [cytosol] + Midazolam Glucuronide [cytosol]

667. beta-glucuronidase reaction product export Midazolam, periplasmatic
   Midazolam [cytosol] → Midazolam [periplasm]

668. Midazolam diffusion extracellular to periplasm
   Midazolam [extracellular space] ⇌ Midazolam [periplasm]

669. Melibiose diffusion extracellular to periplasm
   Melibiose [extracellular space] ⇌ Melibiose [periplasm]

670. Melibiose transport in via symport, reversible, periplasmatic
   H+ [periplasm] + Melibiose [periplasm] ⇌ H+ [cytosol] + Melibiose [cytosol]

671. methanol diffusion extracellular to periplasm
   methanol [extracellular space] ⇌ methanol [periplasm]

672. Methanol Diffusion, periplasmatic
   methanol [periplasm] ⇌ methanol [cytosol]

673. L-methionyl-L-alanine diffusion extracellular to periplasm
   L-methionyl-L-alanine [extracellular space] ⇌ L-methionyl-L-alanine [periplasm]

674. L-methionyl-L-alanine transport via ABC system, periplasmatic
   ATP [cytosol] + H2O [cytosol] + L-methionyl-L-alanine [periplasm] → ADP [cytosol] + H+ [cytosol] + L-methionyl-L-alanine [cytosol] + phosphate [cytosol]

675. L-methionine-R-sulfoxide diffusion extracellular to periplasm
   L-methionine-R-sulfoxide [extracellular space] ⇌ L-methionine-R-sulfoxide [periplasm]

676. L-methionine R-oxide transport via ABC system, periplasmatic
   ATP [cytosol] + H2O [cytosol] + L-methionine-R-sulfoxide [periplasm] → ADP [cytosol] + H+ [cytosol] + L-methionine-R-sulfoxide [cytosol] + phosphate [cytosol]

677. L-Methionine Sulfoxide diffusion extracellular to periplasm
   L-Methionine Sulfoxide [extracellular space] ⇌ L-Methionine Sulfoxide [periplasm]

678. L-methionine S-oxide transport via ABC system, periplasmatic
   ATP [cytosol] + H2O [cytosol] + L-Methionine Sulfoxide [periplasm] → ADP [cytosol] + H+ [cytosol] + L-Methionine Sulfoxide [cytosol] + phosphate [cytosol]

679. D-Methionine diffusion extracellular to periplasm
   D-Methionine [extracellular space] ⇌ D-Methionine [periplasm]

680. D-methionine transport via ABC system, periplasmatic
   ATP [cytosol] + H2O [cytosol] + D-Methionine [periplasm] → ADP [cytosol] + H+ [cytosol] + D-Methionine [cytosol] + phosphate [cytosol]

681. L-methionine diffusion extracellular to periplasm
   L-methionine [extracellular space] ⇌ L-methionine [periplasm]

682. L-methionine transport via ABC system, periplasmatic
   ATP [cytosol] + H2O [cytosol] + L-methionine [periplasm] → ADP [cytosol] + H+ [cytosol] + L-methionine [cytosol] + phosphate [cytosol]

683. magnesium diffusion extracellular to periplasm
   magnesium [extracellular space] ⇌ magnesium [periplasm]

684. magnesium transport via ABC system, periplasmatic
   ATP [cytosol] + H2O [cytosol] + magnesium [periplasm] → ADP [cytosol] + H+ [cytosol] + magnesium [cytosol] + phosphate [cytosol]

685. magnesium transport in/out via permease (no H+), periplasmatic
   magnesium [cytosol] ⇌ magnesium [periplasm]

686. Misonidazole Glucuronide diffusion extracellular to periplasm
   Misonidazole Glucuronide [extracellular space] ⇌ Misonidazole Glucuronide [periplasm]

687. Glucuronate transport in via proton symport Misonidazole Glucuronide, periplasmatic
   H+ [periplasm] + Misonidazole Glucuronide [periplasm] → H+ [cytosol] + Misonidazole Glucuronide [cytosol]

688. beta-glucuronidase reaction product export Misonidazole, periplasmatic
   Misonidazole [cytosol] → Misonidazole [periplasm]

689. Misonidazole diffusion extracellular to periplasm
   Misonidazole [extracellular space] ⇌ Misonidazole [periplasm]

690. Menaquinone Secretion/ Uptake (Menaquinone 8), periplasmatic
   Menaquinone 8 [cytosol] ⇌ Menaquinone 8 [periplasm]

691. Menaquinone 8 diffusion extracellular to periplasm
   Menaquinone 8 [extracellular space] ⇌ Menaquinone 8 [periplasm]

692. Mn2+ diffusion extracellular to periplasm
   Mn2+ [extracellular space] ⇌ Mn2+ [periplasm]

693. manganese transport via ABC system, periplasmatic
   ATP [cytosol] + H2O [cytosol] + Mn2+ [periplasm] → ADP [cytosol] + H+ [cytosol] + Mn2+ [cytosol] + phosphate [cytosol]

694. manganese transport in via proton symport, periplasmatic
   H+ [periplasm] + Mn2+ [periplasm] → H+ [cytosol] + Mn2+ [cytosol]

695. D-Mannitol diffusion extracellular to periplasm
   D-Mannitol [extracellular space] ⇌ D-Mannitol [periplasm]

696. mannitol transport via PEP:Pyr PTS, periplasmatic
   D-Mannitol [periplasm] + Phosphoenolpyruvate [cytosol] → D-Mannitol 1-phosphate [cytosol] + Pyruvate [cytosol]

697. 3-(n-Morpholino)Propanesulfonic Acid diffusion extracellular to periplasm
   3-(n-Morpholino)Propanesulfonic Acid [extracellular space] ⇌ 3-(n-Morpholino)Propanesulfonic Acid [periplasm]

698. MOPS transport via ABC system, periplasmatic
   ATP [cytosol] + H2O [cytosol] + 3-(n-Morpholino)Propanesulfonic Acid [periplasm] → ADP [cytosol] + H+ [cytosol] + 3-(n-Morpholino)Propanesulfonic Acid [cytosol] + phosphate [cytosol]

699. Morphine 3-Glucuronide diffusion extracellular to periplasm
   Morphine 3-Glucuronide [extracellular space] ⇌ Morphine 3-Glucuronide [periplasm]

700. Glucuronate transport in via proton symport Morphine 3-Glucuronide, periplasmatic
   H+ [periplasm] + Morphine 3-Glucuronide [periplasm] → H+ [cytosol] + Morphine 3-Glucuronide [cytosol]

701. Morphine 6-Glucuronide diffusion extracellular to periplasm
   Morphine 6-Glucuronide [extracellular space] ⇌ Morphine 6-Glucuronide [periplasm]

702. Glucuronate transport in via proton symport Morphine 6-Glucuronide, periplasmatic
   H+ [periplasm] + Morphine 6-Glucuronide [periplasm] → H+ [cytosol] + Morphine 6-Glucuronide [cytosol]

703. beta-glucuronidase reaction product export Morphine, periplasmatic
   Morphine [cytosol] → Morphine [periplasm]

704. Morphine diffusion extracellular to periplasm
   Morphine [extracellular space] ⇌ Morphine [periplasm]

705. methanesulfonate diffusion extracellular to periplasm
   methanesulfonate [extracellular space] ⇌ methanesulfonate [periplasm]

706. methanesulfonate transport via ABC system (periplasm), periplasmatic
   ATP [cytosol] + H2O [cytosol] + methanesulfonate [periplasm] → ADP [cytosol] + H+ [cytosol] + methanesulfonate [cytosol] + phosphate [cytosol]

707. Metronidazole Beta-D-Glucuronide diffusion extracellular to periplasm
   Metronidazole Beta-D-Glucuronide [extracellular space] ⇌ Metronidazole Beta-D-Glucuronide [periplasm]

708. Glucuronate transport in via proton symport Metronidazole Beta-D-Glucuronide, periplasmatic
   H+ [periplasm] + Metronidazole Beta-D-Glucuronide [periplasm] → H+ [cytosol] + Metronidazole Beta-D-Glucuronide [cytosol]

709. beta-glucuronidase reaction product export Metronidazole, periplasmatic
   Metronidazole [cytosol] → Metronidazole [periplasm]

710. Metronidazole diffusion extracellular to periplasm
   Metronidazole [extracellular space] ⇌ Metronidazole [periplasm]

711. Sodium diffusion extracellular to periplasm
   Sodium [extracellular space] ⇌ Sodium [periplasm]

712. Sodium Proton Antiporter (H:Na Is 1:1), periplasmatic
   H+ [periplasm] + Sodium [cytosol] ⇌ H+ [cytosol] + Sodium [periplasm]

713. Nitrosochloramphenicol diffusion extracellular to periplasm
   Nitrosochloramphenicol [extracellular space] ⇌ Nitrosochloramphenicol [periplasm]

714. Transport of Ammonium ion, periplasmatic
   Ammonium [periplasm] ⇌ Ammonium [cytosol]

715. Ammonium diffusion extracellular to periplasm
   Ammonium [extracellular space] ⇌ Ammonium [periplasm]

716. NMN diffusion extracellular to periplasm
   NMN [extracellular space] ⇌ NMN [periplasm]

717. NMN permease, periplasmatic
   NMN [periplasm] → NMN [cytosol]

718. Nitrite diffusion extracellular to periplasm
   Nitrite [extracellular space] ⇌ Nitrite [periplasm]

719. nitrite transport in via proton symport, irreversible, periplasmatic
   H+ [periplasm] + Nitrite [periplasm] → H+ [cytosol] + Nitrite [cytosol]

720. nitrate transport in via nitrite antiport, periplasmatic
   Nitrite [cytosol] + Nitrate [periplasm] → Nitrite [periplasm] + Nitrate [cytosol]

721. Nitrate diffusion extracellular to periplasm
   Nitrate [extracellular space] ⇌ Nitrate [periplasm]

722. Nisoldipine (M5) Glucuronide diffusion extracellular to periplasm
   Nisoldipine (M5) Glucuronide [extracellular space] ⇌ Nisoldipine (M5) Glucuronide [periplasm]

723. Glucuronate transport in via proton symport Nisoldipine (M5) Glucuronide, periplasmatic
   H+ [periplasm] + Nisoldipine (M5) Glucuronide [periplasm] → H+ [cytosol] + Nisoldipine (M5) Glucuronide [cytosol]

724. beta-glucuronidase reaction product export Nisoldipine (M5), periplasmatic
   Nisoldipine (M5) [cytosol] → Nisoldipine (M5) [periplasm]

725. Nisoldipine (M5) diffusion extracellular to periplasm
   Nisoldipine (M5) [extracellular space] ⇌ Nisoldipine (M5) [periplasm]

726. Norverapamil Glucuronide diffusion extracellular to periplasm
   Norverapamil Glucuronide [extracellular space] ⇌ Norverapamil Glucuronide [periplasm]

727. Glucuronate transport in via proton symport Norverapamil Glucuronide, periplasmatic
   H+ [periplasm] + Norverapamil Glucuronide [periplasm] → H+ [cytosol] + Norverapamil Glucuronide [cytosol]

728. Norverapamil diffusion extracellular to periplasm
   Norverapamil [extracellular space] ⇌ Norverapamil [periplasm]

729. Nitrazepam, Benzalin, Neozepam diffusion extracellular to periplasm
   Nitrazepam, Benzalin, Neozepam [extracellular space] ⇌ Nitrazepam, Benzalin, Neozepam [periplasm]

730. N-Hydroxylated Phenacetin Glucuronide diffusion extracellular to periplasm
   N-Hydroxylated Phenacetin Glucuronide [extracellular space] ⇌ N-Hydroxylated Phenacetin Glucuronide [periplasm]

731. Glucuronate transport in via proton symport N-Hydroxylated Phenacetin Glucuronide, periplasmatic
   N-Hydroxylated Phenacetin Glucuronide [periplasm] + H+ [periplasm] → N-Hydroxylated Phenacetin Glucuronide [cytosol] + H+ [cytosol]

732. beta-glucuronidase reaction product export N-Hydroxylated Phenacetin, periplasmatic
   N-Hydroxylated Phenacetin [cytosol] → N-Hydroxylated Phenacetin [periplasm]

733. N-Hydroxylated Phenacetin diffusion extracellular to periplasm
   N-Hydroxylated Phenacetin [extracellular space] ⇌ N-Hydroxylated Phenacetin [periplasm]

734. O2 transport in via diffusion, periplasmatic
   O2 [periplasm] → O2 [cytosol]

735. O2 diffusion extracellular to periplasm
   O2 [extracellular space] ⇌ O2 [periplasm]

736. octadecanoate (n-C18:0) diffusion extracellular to periplasm
   octadecanoate (n-C18:0) [extracellular space] ⇌ octadecanoate (n-C18:0) [periplasm]

737. Octadecanoate transport via proton symport, periplasmatic
   H+ [periplasm] + octadecanoate (n-C18:0) [periplasm] → H+ [cytosol] + octadecanoate (n-C18:0) [cytosol]

738. O-Desmethylepigalantamine Glucuronide diffusion extracellular to periplasm
   O-Desmethylepigalantamine Glucuronide [extracellular space] ⇌ O-Desmethylepigalantamine Glucuronide [periplasm]

739. Glucuronate transport in via proton symport O-Desmethylepigalantamine Glucuronide, periplasmatic
   H+ [periplasm] + O-Desmethylepigalantamine Glucuronide [periplasm] → H+ [cytosol] + O-Desmethylepigalantamine Glucuronide [cytosol]

740. beta-glucuronidase reaction product export O-Desmethylepigalantamine, periplasmatic
   O-Desmethylepigalantamine [cytosol] → O-Desmethylepigalantamine [periplasm]

741. O-Desmethylepigalantamine diffusion extracellular to periplasm
   O-Desmethylepigalantamine [extracellular space] ⇌ O-Desmethylepigalantamine [periplasm]

742. O-Desmethylgalantamine Glucuronide diffusion extracellular to periplasm
   O-Desmethylgalantamine Glucuronide [extracellular space] ⇌ O-Desmethylgalantamine Glucuronide [periplasm]

743. Glucuronate transport in via proton symport O-Desmethylgalantamine Glucuronide, periplasmatic
   H+ [periplasm] + O-Desmethylgalantamine Glucuronide [periplasm] → H+ [cytosol] + O-Desmethylgalantamine Glucuronide [cytosol]

744. beta-glucuronidase reaction product export O-Desmethylgalantamine, periplasmatic
   O-Desmethylgalantamine [cytosol] → O-Desmethylgalantamine [periplasm]

745. O-Desmethylgalantamine diffusion extracellular to periplasm
   O-Desmethylgalantamine [extracellular space] ⇌ O-Desmethylgalantamine [periplasm]

746. Etravarine Monohydroxylated Glucuronide (M7) diffusion extracellular to periplasm
   Etravarine Monohydroxylated Glucuronide (M7) [extracellular space] ⇌ Etravarine Monohydroxylated Glucuronide (M7) [periplasm]

747. Glucuronate transport in via proton symport Etravarine Monohydroxylated Glucuronide (M7), periplasmatic
   H+ [periplasm] + Etravarine Monohydroxylated Glucuronide (M7) [periplasm] → H+ [cytosol] + Etravarine Monohydroxylated Glucuronide (M7) [cytosol]

748. beta-glucuronidase reaction product export Etravarine Monohydroxylated (M1  M2  M3), periplasmatic
   Etravarine Monohydroxylated (M1, M2, M3) [cytosol] → Etravarine Monohydroxylated (M1, M2, M3) [periplasm]

749. Etravarine Monohydroxylated (M1, M2, M3) diffusion extracellular to periplasm
   Etravarine Monohydroxylated (M1, M2, M3) [extracellular space] ⇌ Etravarine Monohydroxylated (M1, M2, M3) [periplasm]

750. Phenobarbital O-Glucuronide diffusion extracellular to periplasm
   Phenobarbital O-Glucuronide [extracellular space] ⇌ Phenobarbital O-Glucuronide [periplasm]

751. Glucuronate transport in via proton symport Phenobarbital O-Glucuronide, periplasmatic
   H+ [periplasm] + Phenobarbital O-Glucuronide [periplasm] → H+ [cytosol] + Phenobarbital O-Glucuronide [cytosol]

752. beta-glucuronidase reaction product export P-Hydroxyphenobarbital, periplasmatic
   P-Hydroxyphenobarbital [cytosol] → P-Hydroxyphenobarbital [periplasm]

753. P-Hydroxyphenobarbital diffusion extracellular to periplasm
   P-Hydroxyphenobarbital [extracellular space] ⇌ P-Hydroxyphenobarbital [periplasm]

754. Lead diffusion extracellular to periplasm
   Lead [extracellular space] ⇌ Lead [periplasm]

755. Lead (Pb+2) ABC transporter, periplasmatic
   ATP [cytosol] + H2O [cytosol] + Lead [cytosol] → ADP [cytosol] + H+ [cytosol] + Lead [periplasm] + phosphate [cytosol]

756. p-Cresol diffusion extracellular to periplasm
   p-Cresol [extracellular space] ⇌ p-Cresol [periplasm]

757. p-cresol transport via proton symport, periplasmatic
   H+ [periplasm] + p-Cresol [periplasm] ⇌ H+ [cytosol] + p-Cresol [cytosol]

758. Protoheme diffusion extracellular to periplasm
   Protoheme [extracellular space] ⇌ Protoheme [periplasm]

759. Heme transport via ABC system, periplasmatic
   ATP [cytosol] + H2O [cytosol] + Protoheme [periplasm] → ADP [cytosol] + H+ [cytosol] + Protoheme [cytosol] + phosphate [cytosol]

760. L-phenylalanine diffusion extracellular to periplasm
   L-phenylalanine [extracellular space] ⇌ L-phenylalanine [periplasm]

761. L-phenylalanine transport via proton symport, periplasmatic
   H+ [periplasm] + L-phenylalanine [periplasm] → H+ [cytosol] + L-phenylalanine [cytosol]

762. Transport of L-Phenylalanine  via Diffusion, periplasmatic
   L-phenylalanine [periplasm] ⇌ L-phenylalanine [cytosol]

763. 3-(3-Hydroxyphenyl)Propionate Glucuronide diffusion extracellular to periplasm
   3-(3-Hydroxyphenyl)Propionate Glucuronide [extracellular space] ⇌ 3-(3-Hydroxyphenyl)Propionate Glucuronide [periplasm]

764. Glucuronate transport in via proton symport 3-(3-Hydroxyphenyl)Propionate Glucuronide, periplasmatic
   H+ [periplasm] + 3-(3-Hydroxyphenyl)Propionate Glucuronide [periplasm] → H+ [cytosol] + 3-(3-Hydroxyphenyl)Propionate Glucuronide [cytosol]

765. beta-glucuronidase reaction product export 3-(3-hydroxyphenyl)propionate, periplasmatic
   p-hydroxyphenylpropionic acid [cytosol] → p-hydroxyphenylpropionic acid [periplasm]

766. p-hydroxyphenylpropionic acid diffusion extracellular to periplasm
   p-hydroxyphenylpropionic acid [extracellular space] ⇌ p-hydroxyphenylpropionic acid [periplasm]

767. Phenacetin Glucuronide diffusion extracellular to periplasm
   Phenacetin Glucuronide [extracellular space] ⇌ Phenacetin Glucuronide [periplasm]

768. Glucuronate transport in via proton symport Phenacetin Glucuronide, periplasmatic
   H+ [periplasm] + Phenacetin Glucuronide [periplasm] → H+ [cytosol] + Phenacetin Glucuronide [cytosol]

769. Pimelate diffusion extracellular to periplasm
   Pimelate [extracellular space] ⇌ Pimelate [periplasm]

770. pimelate transport via diffusion, reversible, periplasmatic
   Pimelate [periplasm] ⇌ Pimelate [cytosol]

771. phosphate transport via ABC system, periplasmatic
   ATP [cytosol] + H2O [cytosol] + phosphate [periplasm] → ADP [cytosol] + H+ [cytosol] + 2 phosphate [cytosol]

772. PIt6b irreversible, periplasmatic
   H+ [periplasm] + phosphate [periplasm] → H+ [cytosol] + phosphate [cytosol]

773. PIt7ir, periplasmatic
   3 Sodium [periplasm] + phosphate [periplasm] → 3 Sodium [cytosol] + phosphate [cytosol]

774. hydrogenphosphate diffusion extracellular to periplasm
   phosphate [extracellular space] ⇌ phosphate [periplasm]

775. (R)-Pantothenate diffusion extracellular to periplasm
   (R)-Pantothenate [extracellular space] ⇌ (R)-Pantothenate [periplasm]

776. Pantothenate sodium symporter, periplasmatic
   Sodium [periplasm] + (R)-Pantothenate [periplasm] → Sodium [cytosol] + (R)-Pantothenate [cytosol]

777. Diphosphate export via proton symport, periplasmatic
   H+ [cytosol] + Diphosphate [cytosol] → H+ [periplasm] + Diphosphate [periplasm]

778. Diphosphate diffusion extracellular to periplasm
   Diphosphate [extracellular space] ⇌ Diphosphate [periplasm]

779. Phenylpropanoate diffusion extracellular to periplasm
   Phenylpropanoate [extracellular space] ⇌ Phenylpropanoate [periplasm]

780. 3-phenylpropionate transport via proton symport, reversible, periplasmatic
   H+ [periplasm] + Phenylpropanoate [periplasm] ⇌ H+ [cytosol] + Phenylpropanoate [cytosol]

781. Probenecid Acyl Beta-D-Glucuronide diffusion extracellular to periplasm
   Probenecid Acyl Beta-D-Glucuronide [extracellular space] ⇌ Probenecid Acyl Beta-D-Glucuronide [periplasm]

782. Glucuronate transport in via proton symport Probenecid Acyl Beta-D-Glucuronide, periplasmatic
   H+ [periplasm] + Probenecid Acyl Beta-D-Glucuronide [periplasm] → H+ [cytosol] + Probenecid Acyl Beta-D-Glucuronide [cytosol]

783. beta-glucuronidase reaction product export Probenecid, periplasmatic
   Probenecid [cytosol] → Probenecid [periplasm]

784. Probenecid diffusion extracellular to periplasm
   Probenecid [extracellular space] ⇌ Probenecid [periplasm]

785. Prontosil Glucuronide diffusion extracellular to periplasm
   Prontosil Glucuronide [extracellular space] ⇌ Prontosil Glucuronide [periplasm]

786. Glucuronate transport in via proton symport Prontosil Glucuronide, periplasmatic
   H+ [periplasm] + Prontosil Glucuronide [periplasm] → H+ [cytosol] + Prontosil Glucuronide [cytosol]

787. beta-glucuronidase reaction product export Prontosil, periplasmatic
   Prontosil [cytosol] → Prontosil [periplasm]

788. Prontosil diffusion extracellular to periplasm
   Prontosil [extracellular space] ⇌ Prontosil [periplasm]

789. Propranolol Glucuronide diffusion extracellular to periplasm
   Propranolol Glucuronide [extracellular space] ⇌ Propranolol Glucuronide [periplasm]

790. Glucuronate transport in via proton symport Propranolol Glucuronide, periplasmatic
   H+ [periplasm] + Propranolol Glucuronide [periplasm] → H+ [cytosol] + Propranolol Glucuronide [cytosol]

791. beta-glucuronidase reaction product export Propranolol, periplasmatic
   Propranolol [cytosol] → Propranolol [periplasm]

792. Propranolol diffusion extracellular to periplasm
   Propranolol [extracellular space] ⇌ Propranolol [periplasm]

793. L-proline diffusion extracellular to periplasm
   L-proline [extracellular space] ⇌ L-proline [periplasm]

794. Transport of Proline via Pat4, periplasmatic
   L-proline [periplasm] ⇌ L-proline [cytosol]

795. L-proline transport via ABC system, periplasmatic
   ATP [cytosol] + H2O [cytosol] + L-proline [periplasm] → ADP [cytosol] + H+ [cytosol] + phosphate [cytosol] + L-proline [cytosol]

796. L proline transport in via proton symport, periplasmatic
   H+ [periplasm] + L-proline [periplasm] → H+ [cytosol] + L-proline [cytosol]

797. Paroxetine Mii Glucuronide diffusion extracellular to periplasm
   Paroxetine Mii Glucuronide [extracellular space] ⇌ Paroxetine Mii Glucuronide [periplasm]

798. Glucuronate transport in via proton symport Paroxetine Mii Glucuronide, periplasmatic
   H+ [periplasm] + Paroxetine Mii Glucuronide [periplasm] → H+ [cytosol] + Paroxetine Mii Glucuronide [cytosol]

799. beta-glucuronidase reaction product export Paroxetine Mii, periplasmatic
   Paroxetine Mii [cytosol] → Paroxetine Mii [periplasm]

800. Paroxetine Mii diffusion extracellular to periplasm
   Paroxetine Mii [extracellular space] ⇌ Paroxetine Mii [periplasm]

801. Paroxetine Mi Glucuronide diffusion extracellular to periplasm
   Paroxetine Mi Glucuronide [extracellular space] ⇌ Paroxetine Mi Glucuronide [periplasm]

802. Glucuronate transport in via proton symport Paroxetine Mi Glucuronide, periplasmatic
   H+ [periplasm] + Paroxetine Mi Glucuronide [periplasm] → H+ [cytosol] + Paroxetine Mi Glucuronide [cytosol]

803. beta-glucuronidase reaction product export Paroxetine Mi, periplasmatic
   Paroxetine Mi [cytosol] → Paroxetine Mi [periplasm]

804. Paroxetine Mi diffusion extracellular to periplasm
   Paroxetine Mi [extracellular space] ⇌ Paroxetine Mi [periplasm]

805. Putrescine diffusion extracellular to periplasm
   Putrescine [extracellular space] ⇌ Putrescine [periplasm]

806. Putrescine-ABC transport, periplasmatic, EC 3.6.3.31
   ATP [cytosol] + H2O [cytosol] + Putrescine [periplasm] → ADP [cytosol] + H+ [cytosol] + phosphate [cytosol] + Putrescine [cytosol]

807. putrescine transport in via proton symport, periplasmatic
   H+ [periplasm] + Putrescine [periplasm] → H+ [cytosol] + Putrescine [cytosol]

808. pitavastatin-glucuronide diffusion extracellular to periplasm
   pitavastatin-glucuronide [extracellular space] ⇌ pitavastatin-glucuronide [periplasm]

809. Glucuronate transport in via proton symport pitavastatin-glucuronide, periplasmatic
   H+ [periplasm] + pitavastatin-glucuronide [periplasm] → H+ [cytosol] + pitavastatin-glucuronide [cytosol]

810. beta-glucuronidase reaction product export pitavastatin, periplasmatic
   pitavastatin [cytosol] → pitavastatin [periplasm]

811. pitavastatin diffusion extracellular to periplasm
   pitavastatin [extracellular space] ⇌ pitavastatin [periplasm]

812. pravastatin glucuronide diffusion extracellular to periplasm
   pravastatin glucuronide [extracellular space] ⇌ pravastatin glucuronide [periplasm]

813. Glucuronate transport in via proton symport pravastatin glucuronide, periplasmatic
   H+ [periplasm] + pravastatin glucuronide [periplasm] → H+ [cytosol] + pravastatin glucuronide [cytosol]

814. beta-glucuronidase reaction product export pravastatin, periplasmatic
   pravastatin [cytosol] → pravastatin [periplasm]

815. pravastatin diffusion extracellular to periplasm
   pravastatin [extracellular space] ⇌ pravastatin [periplasm]

816. Ubiquinone-8 diffusion extracellular to periplasm
   Ubiquinone-8 [extracellular space] ⇌ Ubiquinone-8 [periplasm]

817. Lactam N-Glucuronide Of R406 diffusion extracellular to periplasm
   Lactam N-Glucuronide Of R406 [extracellular space] ⇌ Lactam N-Glucuronide Of R406 [periplasm]

818. Glucuronate transport in via proton symport Lactam N-Glucuronide Of R406, periplasmatic
   H+ [periplasm] + Lactam N-Glucuronide Of R406 [periplasm] → H+ [cytosol] + Lactam N-Glucuronide Of R406 [cytosol]

819. beta-glucuronidase reaction product export R406, periplasmatic
   R406 [cytosol] → R406 [periplasm]

820. R406 diffusion extracellular to periplasm
   R406 [extracellular space] ⇌ R406 [periplasm]

821. Glucuronide R529 diffusion extracellular to periplasm
   Glucuronide R529 [extracellular space] ⇌ Glucuronide R529 [periplasm]

822. Glucuronate transport in via proton symport Glucuronide R529, periplasmatic
   H+ [periplasm] + Glucuronide R529 [periplasm] → H+ [cytosol] + Glucuronide R529 [cytosol]

823. beta-glucuronidase reaction product export R529, periplasmatic
   R529 [cytosol] → R529 [periplasm]

824. R529 diffusion extracellular to periplasm
   R529 [extracellular space] ⇌ R529 [periplasm]

825. R788 (Fostamatinib) diffusion extracellular to periplasm
   R788 (Fostamatinib) [extracellular space] ⇌ R788 (Fostamatinib) [periplasm]

826. regorafenib-N-?î?Ö-glucuronide diffusion extracellular to periplasm
   regorafenib-N-ß-glucuronide [extracellular space] ⇌ regorafenib-N-ß-glucuronide [periplasm]

827. Glucuronate transport in via proton symport regorafenib-glucuronide, periplasmatic
   H+ [periplasm] + regorafenib-N-ß-glucuronide [periplasm] → H+ [cytosol] + regorafenib-N-ß-glucuronide [cytosol]

828. beta-glucuronidase reaction product export regorafenib, periplasmatic
   Regorafenib [cytosol] → Regorafenib [periplasm]

829. Regorafenib diffusion extracellular to periplasm
   Regorafenib [extracellular space] ⇌ Regorafenib [periplasm]

830. Repaglinide Acyl-Beta-D-Glucuronide diffusion extracellular to periplasm
   Repaglinide Acyl-Beta-D-Glucuronide [extracellular space] ⇌ Repaglinide Acyl-Beta-D-Glucuronide [periplasm]

831. Glucuronate transport in via proton symport Repaglinide Acyl-Beta-D-Glucuronide, periplasmatic
   H+ [periplasm] + Repaglinide Acyl-Beta-D-Glucuronide [periplasm] → H+ [cytosol] + Repaglinide Acyl-Beta-D-Glucuronide [cytosol]

832. beta-glucuronidase reaction product export Repaglinide, periplasmatic
   Repaglinide [cytosol] → Repaglinide [periplasm]

833. Repaglinide diffusion extracellular to periplasm
   Repaglinide [extracellular space] ⇌ Repaglinide [periplasm]

834. D-ribose diffusion extracellular to periplasm
   D-ribose [extracellular space] ⇌ D-ribose [periplasm]

835. D-ribose transport via ABC system, periplasmatic, EC 3.6.3.17
   ATP [cytosol] + H2O [cytosol] + D-ribose [periplasm] → ADP [cytosol] + H+ [cytosol] + phosphate [cytosol] + D-ribose [cytosol]

836. D-ribose transport out via ABC system, periplasmatic
   ATP [cytosol] + H2O [cytosol] + D-ribose [cytosol] → ADP [cytosol] + H+ [cytosol] + phosphate [cytosol] + D-ribose [periplasm]

837. L-Rhamnose diffusion extracellular to periplasm
   L-Rhamnose [extracellular space] ⇌ L-Rhamnose [periplasm]

838. L-rhamnose transport via proton symport, periplasmatic
   H+ [periplasm] + L-Rhamnose [periplasm] ⇌ H+ [cytosol] + L-Rhamnose [cytosol]

839. SKF 104557 Carbamyl Glucuronide diffusion extracellular to periplasm
   SKF 104557 Carbamyl Glucuronide [extracellular space] ⇌ SKF 104557 Carbamyl Glucuronide [periplasm]

840. Glucuronate transport in via proton symport SKF 104557 Carbamyl Glucuronide, periplasmatic
   H+ [periplasm] + SKF 104557 Carbamyl Glucuronide [periplasm] → H+ [cytosol] + SKF 104557 Carbamyl Glucuronide [cytosol]

841. beta-glucuronidase reaction product export SKF 104557  (N-Despropyl Ropinirole), periplasmatic
   SKF 104557 (N-Despropyl Ropinirole) [cytosol] → SKF 104557 (N-Despropyl Ropinirole) [periplasm]

842. SKF 104557  (N-Despropyl Ropinirole) diffusion extracellular to periplasm
   SKF 104557 (N-Despropyl Ropinirole) [extracellular space] ⇌ SKF 104557 (N-Despropyl Ropinirole) [periplasm]

843. SKF 96990 Glucuronide diffusion extracellular to periplasm
   SKF 96990 Glucuronide [extracellular space] ⇌ SKF 96990 Glucuronide [periplasm]

844. Glucuronate transport in via proton symport SKF 96990 Glucuronide, periplasmatic
   H+ [periplasm] + SKF 96990 Glucuronide [periplasm] → H+ [cytosol] + SKF 96990 Glucuronide [cytosol]

845. beta-glucuronidase reaction product export SKF 96990, periplasmatic
   SKF 96990 [cytosol] → SKF 96990 [periplasm]

846. SKF 96990 diffusion extracellular to periplasm
   SKF 96990 [extracellular space] ⇌ SKF 96990 [periplasm]

847. SKF 89124 Glucuronide diffusion extracellular to periplasm
   SKF 89124 Glucuronide [extracellular space] ⇌ SKF 89124 Glucuronide [periplasm]

Subsystem: Transport, periplasmatic